One subsystem of 2751.0 (lanl/friendlyNets), a genome-scale metabolic model of Carnobacterium maltaromaticum: 10 reactions and 10 genes.
The model file names no subsystems; reactions are grouped by the subsystem or pathway that their identifiers have in BiGG, VMH, KEGG or MetaCyc, so a group may be only a fragment of its pathway.

- H2O + Acetyl-CoA + 3-Methyl-2-oxobutanoate -> 2-Isopropylmalate + CoA + H+ in the cytosol. acetyl-CoA:3-methyl-2-oxobutanoate C-acetyltransferase (thioester-hydrolysing, carboxymethyl-forming) (EC 2.3.3.13, 4.1.3.12), encoded by WP_157456509.1.
- 2-Isopropylmalate <-> H2O + 2-Isopropylmaleate in the cytosol. 2-Isopropylmalate hydro-lyase (EC 4.2.1.33), encoded by WP_157456506.1 or leuC [WP_056999179.1] or (WP_157456506.1 and leuC [WP_056999179.1]).
- 3-Isopropylmalate <-> 2-Isopropylmaleate + H2O in the cytosol. 3-Isopropylmalate hydro-lyase (EC 4.2.1.33), encoded by WP_157456506.1 or leuC [WP_056999179.1] or (WP_157456506.1 and leuC [WP_056999179.1]).
- 2,3-Dihydroxy-3-methylvalerate + NADP <-> (R)-3-Hydroxy-3-methyl-2-oxopentanoate + NADPH + H+ in the cytosol. (R)-2,3-Dihydroxy-3-methylpentanoate:NADP+ oxidoreductase (isomerizing) (EC 1.1.1.86), encoded by WP_157456511.1.
- NAD + 3-Isopropylmalate <-> 2-isopropyl-3-oxosuccinate + NADH + H+ in the cytosol. 3-Isopropylmalate:NAD+ oxidoreductase (EC 1.1.1.85), encoded by WP_157456508.1.
- H+ + 2-isopropyl-3-oxosuccinate -> CO2 + 4MOP in the cytosol. 2-Oxo-4-methyl-3-carboxypentanoate decarboxylation, no gene assigned.
- 2,3-Dihydroxy-3-methylvalerate -> H2O + 3MOP in the cytosol. (R)-2,3-Dihydroxy-3-methylpentanoate hydro-lyase (EC 4.2.1.9), encoded by ilvD [WP_010052260.1].
- NADH + CO2 + 2-Oxobutyrate <-> D-erythro-3-Methylmalate + NAD in the cytosol. (2R,3S)-3-methylmalate:NAD+ oxidoreductase (EC 1.1.1.85), encoded by WP_157456508.1.
- NADP + 2,3-Dihydroxy-isovalerate <-> 2-Oxo-3-hydroxyisovalerate + NADPH + H+ in the cytosol. (R)-2,3-Dihydroxy-3-methylbutanoate:NADP+ oxidoreductase (isomerizing) (EC 1.1.1.86), encoded by WP_157456511.1.
- Pyruvate + H+ + 2-Oxobutyrate -> 2-Aceto-2-hydroxybutanoate + CO2 in the cytosol. pyruvate:2-oxobutanoate acetaldehydetransferase (decarboxylating) (EC 2.2.1.6), encoded by WP_056999968.1 or WP_157456556.1 or WP_157456513.1 or WP_056999177.1.

Subsystem: Valine, leucine and isoleucine biosynthesis